Arginine and proline metabolism in Corynebacterium glutamicum (strain ATCC 13032 / DSM 20300 / JCM 1318 / LMG 3730 / NCIMB 10025)
Subsystem of Path2Models BMID000000140527, a genome-scale metabolic model of Corynebacterium glutamicum (strain ATCC 13032 / DSM 20300 / JCM 1318 / LMG 3730 / NCIMB 10025). It holds 45 reactions and 69 genes.
The model assigns no subsystems; reactions are grouped by the KEGG pathway of their KEGG reaction, so a group may be only a fragment of its pathway. Arrows are two-way because the pipeline did not curate directions.

- 2 H(+) + urea + H2O <-> CO(2) + 2 NH4(+) in the intracellular. Urea amidohydrolase (EC 3.5.1.5), encoded by CGL_RS00470 [NCgl0083] or CGL_RS00475 [NCgl0084] or ureC [NCgl0085] or MetaCyc_GJDM_92_MONOMER or MetaCyc_GJDM_93_MONOMER or MetaCyc_GJDM_94_MONOMER or MetaCyc_GJDM_95_MONOMER or MetaCyc_GJDM_96_MONOMER or MetaCyc_GJDM_97_MONOMER or MetaCyc_GJDM_98_MONOMER. KEGG R00131.
- 3 H(+) + urea-1-carboxylate + H2O <-> 2 CO(2) + 2 NH4(+) in the intracellular. urea-1-carboxylate amidohydrolase (EC 3.5.1.54), encoded by MetaCyc_GJDM_992_MONOMER or MetaCyc_GJDM_993_MONOMER. KEGG R00005.
- H(+) + S-adenosyl-L-methionine <-> CO(2) + S-adenosylmethioninaminium in the intracellular. S-adenosyl-L-methionine carboxy-lyase [(5-deoxy-5-adenosyl)(3-aminopropyl)methylsulfonium-forming] (EC 4.1.1.50), no gene assigned. KEGG R00178.
- H(+) + spermidine(3+) + 5'-S-methyl-5'-thioadenosine <-> putrescine + S-adenosylmethioninaminium in the intracellular. S-adenosylmethioninamine:putrescine 3-aminopropyltransferase (EC 2.5.1.16), encoded by CGL_RS13465 [NCgl2608] or MetaCyc_GJDM_1222_MONOMER or MetaCyc_GJDM_2687_MONOMER. KEGG R01920.
- H(+) + 5'-S-methyl-5'-thioadenosine + spermine(4+) <-> spermidine(3+) + S-adenosylmethioninaminium in the intracellular. S-adenosylmethioninamine:spermidine 3-aminopropyltransferase (EC 2.5.1.16, 2.5.1.22), encoded by CGL_RS13465 [NCgl2608]. KEGG R02869.
- NH4(+) + hydrogen peroxide + 4-ammoniobutanal <-> putrescine + H2O + dioxygen in the intracellular. Putrescine:oxygen oxidoreductase (deaminating) (EC 1.4.3.10, 1.4.3.22, 1.4.3.6), encoded by CGL_RS01175 [NCgl0220] or MetaCyc_GJDM_232_MONOMER. KEGG R01151.
- dioxygen + L-argininium(1+) <-> CO(2) + H2O + 4-guanidiniumylbutanamide(1+) in the intracellular. L-Arginine:oxygen 2-oxidoreductase (decarboxylating) (EC 1.13.12.1), no gene assigned. KEGG R00559.
- H2O + 4-guanidiniumylbutanamide(1+) <-> 4-guanidinobutanoic acid zwitterion + NH4(+) in the intracellular. 4-Guanidinobutanamide amidohydrolase (EC 3.5.1.4), encoded by MetaCyc_GJDM_2466_MONOMER or MetaCyc_GJDM_2880_MONOMER. KEGG R03180.
- urea + 4-aminobutanoate <-> 4-guanidinobutanoic acid zwitterion + H2O in the intracellular. 4-Guanidinobutanoate amidinohydrolase (EC 3.5.3.7), no gene assigned. KEGG R01990.
- H2O + NADP(+) + L-glutamate <-> H(+) + NH4(+) + 2-oxoglutarate + NADPH in the intracellular. L-Glutamate:NADP+ oxidoreductase (deaminating) (EC 1.4.1.13, 1.4.1.2, 1.4.1.3, 1.4.1.4), encoded by gdhA [NCgl1999] or gltB [NCgl0181] or CGL_RS00965 [NCgl0182] or MetaCyc_GJDM_190_MONOMER or MetaCyc_GJDM_191_MONOMER or MetaCyc_GJDM_2053_MONOMER. KEGG R00248.
- 2-oxoglutarate + N(2)-acetyl-L-ornithine zwitterion <-> 2-acetamido-5-oxopentanoate + L-glutamate in the intracellular. N2-Acetyl-L-ornithine:2-oxoglutarate aminotransferase (EC 2.6.1.11), encoded by CGL_RS06980 [NCgl1343] or MetaCyc_GJDM_1382_MONOMER. KEGG R02283.
- H(+) + N-acetyl-L-gamma-glutamyl phosphate(3-) + NADPH <-> 2-acetamido-5-oxopentanoate + NADP(+) + phosphate in the intracellular. N-acetyl-L-glutamate-5-semialdehyde:NADP+ 5-oxidoreductase (phosphrylating) (EC 1.2.1.38), encoded by argC [NCgl1340] or MetaCyc_GJDM_1379_MONOMER. KEGG R03443.
- 2 H2O + (S)-1-pyrroline-5-carboxylate + NADP(+) <-> H(+) + NADPH + L-glutamate in the intracellular. (S)-1-pyrroline-5-carboxylate:NADP+ oxidoreductase (EC 1.5.1.12), encoded by CGL_RS00545 [NCgl0098] or MetaCyc_GJDM_107_MONOMER. KEGG R00708.
- H(+) + L-glutamine zwitterion + ADP + phosphate <-> NH4(+) + ATP + L-glutamate in the intracellular. L-Glutamate:ammonia ligase (ADP-forming) (EC 6.3.1.2), encoded by glnA [NCgl2133] or CGL_RS11045 [NCgl2148] or CGL_RS12315 [NCgl2395] or MetaCyc_GJDM_2187_MONOMER or MetaCyc_GJDM_2202_MONOMER. KEGG R00253.
- H2O + L-glutamine zwitterion <-> NH4(+) + L-glutamate in the intracellular. L-Glutamine amidohydrolase (EC 1.4.1.13, 1.4.7.1, 3.5.1.2, 3.5.1.38, 4.3.3.6, 6.3.5.4, 6.3.5.5), encoded by CGL_RS12315 [NCgl2395] or glnA [NCgl2133] or CGL_RS11045 [NCgl2148] or MetaCyc_GJDM_777_MONOMER or MetaCyc_GJDM_2170_MONOMER or MetaCyc_GJDM_190_MONOMER or MetaCyc_GJDM_191_MONOMER or MetaCyc_GJDM_1592_MONOMER or MetaCyc_GJDM_1593_MONOMER or MetaCyc_GJDM_2460_MONOMER. KEGG R00256.
- 2 H2O + (S)-1-pyrroline-5-carboxylate + NAD(+) <-> H(+) + NADH(2-) + L-glutamate in the intracellular. (S)-1-pyrroline-5-carboxylate:NAD+ oxidoreductase (EC 1.5.1.-, 1.5.1.12), encoded by CGL_RS00545 [NCgl0098]. KEGG R00707.
- H(+) + CoA + N-acetyl-L-glutamate(2-) <-> acetyl-CoA(4-) + L-glutamate in the intracellular. acetyl-CoA:L-glutamate N-acetyltransferase (EC 2.1.4.1, 2.3.1.1), encoded by argJ [NCgl1341] or MetaCyc_GJDM_1380_MONOMER. KEGG R00259.
- L-ornithinium(1+) + N-acetyl-L-glutamate(2-) <-> N(2)-acetyl-L-ornithine zwitterion + L-glutamate in the intracellular. N2-Acetyl-L-ornithine:L-glutamate N-acetyltransferase (EC 2.3.1.35), encoded by argJ [NCgl1341] or MetaCyc_GJDM_1380_MONOMER. KEGG R02282.
- H2O + N(2)-acetyl-L-ornithine zwitterion <-> L-ornithinium(1+) + acetate in the intracellular. N2-Acetyl-L-ornithine amidohydrolase (EC 3.5.1.14, 3.5.1.16), encoded by argJ [NCgl1341] or MetaCyc_GJDM_495_MONOMER. KEGG R00669.
- H(+) + L-citrulline zwitterion + phosphate <-> L-ornithinium(1+) + carbamoyl phosphate(2-) in the intracellular. Carbamoyl-phosphate:L-ornithine carbamoyltransferase (EC 2.1.3.3), encoded by argF [NCgl1344] or MetaCyc_GJDM_1022_MONOMER or MetaCyc_GJDM_1383_MONOMER. KEGG R01398.
- L-ornithinium(1+) <-> L-proline + NH4(+) in the intracellular. L-ornithine ammonia-lyase (cyclizing; L-proline-forming) (EC 4.3.1.12), encoded by CGL_RS07910 [NCgl1520] or MetaCyc_GJDM_1565_MONOMER. KEGG R00671.
- H(+) + creatinine + H2O <-> NH4(+) + N-methylhydantoin in the intracellular. Creatinine iminohydrolase (EC 3.5.4.1, 3.5.4.21), encoded by CGL_RS00430 [NCgl0075] or MetaCyc_GJDM_84_MONOMER. KEGG R02922.
- 2 H(+) + N-carbamoylsarcosinate + ADP + phosphate <-> N-methylhydantoin + 2 H2O + ATP in the intracellular. N-Methylimidazolidine-2,4-dione amidohydrolase (ATP-hydrolysing) (EC 3.5.2.14), no gene assigned. KEGG R03187.
- H2O + NAD(+) + L-glutamate <-> H(+) + NADH(2-) + NH4(+) + 2-oxoglutarate in the intracellular. L-glutamate:NAD+ oxidoreductase (deaminating) (EC 1.4.1.2, 1.4.1.3, 1.4.1.4), encoded by gdhA [NCgl1999] or gltB [NCgl0181] or CGL_RS00965 [NCgl0182]. KEGG R00243.
- H(+) + H(+) + NADH(2-) + (S)-1-pyrroline-5-carboxylate <-> L-proline + NAD(+) in the intracellular. L-Proline:NAD+ 5-oxidoreductase (EC 1.5.1.2, 1.5.99.8), encoded by proC [NCgl0398] or CGL_RS00545 [NCgl0098]. KEGG R01248.
- H(+) + H(+) + NADH(2-) + 1-pyrroline-3-hydroxy-5-carboxylate <-> NAD(+) + trans-4-hydroxy-L-proline zwitterion in the intracellular. trans-4-Hydroxy-L-proline:NAD+ 5-oxidoreductase (EC 1.5.1.12, 1.5.1.2), encoded by proC [NCgl0398]. KEGG R03291.
- H(+) + H(+) + NADPH + 1-pyrroline-3-hydroxy-5-carboxylate <-> NADP(+) + trans-4-hydroxy-L-proline zwitterion in the intracellular. trans-4-Hydroxy-L-proline:NADP+ 5-oxidoreductase (EC 1.5.1.12, 1.5.1.2), encoded by proC [NCgl0398]. KEGG R03293.
- H(+) + FADH2 + 1-pyrroline-3-hydroxy-5-carboxylate <-> trans-4-hydroxy-L-proline zwitterion + FAD in the intracellular. trans-4-Hydroxy-L-proline:(acceptor) oxidoreductase (EC 1.5.-.-, 1.5.1.12, 1.5.99.8), encoded by proC [NCgl0398]. KEGG R03295.
- 2 H(+) + (S)-1-pyrroline-5-carboxylate + NADPH <-> L-proline + NADP(+) in the intracellular. L-Proline:NADP+ 5-oxidoreductase (EC 1.5.1.2), encoded by proC [NCgl0398] or CGL_RS00545 [NCgl0098] or MetaCyc_GJDM_416_MONOMER. KEGG R01251.
- 2 H2O + NADP(+) + 1-pyrroline-3-hydroxy-5-carboxylate <-> H(+) + 4-hydroxy-L-glutamate(1-) + NADPH in the intracellular. L-1-Pyrroline-3-hydroxy-5-carboxylate:NADP+ oxidoreductase (EC 1.5.1.12), encoded by CGL_RS00545 [NCgl0098]. KEGG R04445.
- 2 H2O + NAD(+) + 1-pyrroline-3-hydroxy-5-carboxylate <-> H(+) + NADH(2-) + 4-hydroxy-L-glutamate(1-) in the intracellular. L-1-Pyrroline-3-hydroxy-5-carboxylate:NAD+ oxidoreductase (EC 1.5.1.-, 1.5.1.12), encoded by CGL_RS00545 [NCgl0098] or MetaCyc_GJDM_107_MONOMER. KEGG R04444.
- H2O + L-4-hydroxyglutamate semialdehyde + NAD(+) <-> 2 H(+) + NADH(2-) + 4-hydroxy-L-glutamate(1-) in the intracellular. L-erythro-4-Hydroxyglutamate:NAD+ oxidoreductase (EC 1.5.1.12, 1.5.99.8), encoded by CGL_RS00545 [NCgl0098]. KEGG R05051.
- H2O + L-glutamic 5-semialdehyde zwitterion + NAD(+) <-> 2 H(+) + NADH(2-) + L-glutamate in the intracellular. L-Glutamate 5-semialdehyde:NAD+ oxidoreductase (EC 1.5.1.12), encoded by CGL_RS00545 [NCgl0098]. KEGG R00245.
- ATP + L-glutamate <-> L-gamma-glutamyl phosphate(2-) + ADP in the intracellular. ATP:L-glutamate 5-phosphotransferase (EC 2.7.2.11), encoded by proB [NCgl2274] or MetaCyc_GJDM_2333_MONOMER. KEGG R00239.
- H(+) + L-gamma-glutamyl phosphate(2-) + NADPH <-> L-glutamic 5-semialdehyde zwitterion + NADP(+) + phosphate in the intracellular. L-glutamate-5-semialdehyde:NADP+ 5-oxidoreductase (phosphorylating) (EC 1.2.1.41), encoded by CGL_RS11670 [NCgl2272] or MetaCyc_GJDM_2331_MONOMER. KEGG R03313.
- H(+) + H2O + (S)-1-pyrroline-5-carboxylate <-> L-glutamic 5-semialdehyde zwitterion in the intracellular. R03314, no gene assigned. KEGG R03314.
- H2O + 4-ammoniobutanal + NADP(+) <-> 2 H(+) + 4-aminobutanoate + NADPH in the intracellular. 4-Aminobutyraldehyde:NAD+ oxidoreductase (EC 1.2.1.3), encoded by CGL_RS02755 [NCgl0523] or CGL_RS13310 [NCgl2578] or exaC [NCgl2698]. KEGG R01986.
- H2O + 4-ammoniobutanal + NAD(+) <-> 2 H(+) + NADH(2-) + 4-aminobutanoate in the intracellular. 4-aminobutanal:NAD+ 1-oxidoreductase (EC 1.2.1.-, 1.2.1.19, 1.2.1.3), encoded by CGL_RS02755 [NCgl0523] or CGL_RS13310 [NCgl2578] or exaC [NCgl2698] or MetaCyc_GJDM_2777_MONOMER. KEGG R02549.
- 2 H(+) + NADH(2-) + 4-acetamidobutanoate <-> 4-acetamidobutanal + H2O + NAD(+) in the intracellular. N4-Acetylaminobutanal:NAD+ oxidoreductase (EC 1.2.1.3), encoded by CGL_RS02755 [NCgl0523] or CGL_RS13310 [NCgl2578] or exaC [NCgl2698] or MetaCyc_GJDM_546_MONOMER or MetaCyc_GJDM_2657_MONOMER or MetaCyc_GJDM_2777_MONOMER. KEGG R05050.
- H(+) + AH2 + (S)-1-pyrroline-5-carboxylate <-> L-proline + an oxidized electron acceptor in the intracellular. L-proline:(acceptor) oxidoreductase (EC 1.5.99.8), encoded by CGL_RS00545 [NCgl0098] or proC [NCgl0398]. KEGG R01253.
- 2 H(+) + N-carbamoylsarcosinate + H2O <-> CO(2) + NH4(+) + sarcosine in the intracellular. N-Carbamoylsarcosine amidohydrolase (EC 3.5.1.59), no gene assigned. KEGG R01563.
- 2 H(+) + carbamoyl phosphate(2-) + ADP <-> CO(2) + NH4(+) + ATP in the intracellular. ATP:carbamate phosphotransferase (EC 2.7.2.2), no gene assigned. KEGG R00150.
- L-argininium(1+) + fumarate(2-) <-> (N(omega)-L-arginino)succinate(1-) in the intracellular. 2-(Nomega-L-arginino)succinate arginine-lyase (fumarate-forming) (EC 4.3.2.1), encoded by argH [NCgl1347] or MetaCyc_GJDM_1386_MONOMER. KEGG R01086.
- H(+) + diphosphate(3-) + AMP + (N(omega)-L-arginino)succinate(1-) <-> L-citrulline zwitterion + ATP + L-aspartate(1-) in the intracellular. L-Citrulline:L-aspartate ligase (AMP-forming) (EC 6.3.4.5), encoded by CGL_RS06995 [NCgl1346] or MetaCyc_GJDM_1385_MONOMER. KEGG R01954.
- ATP + N-acetyl-L-glutamate(2-) <-> N-acetyl-L-gamma-glutamyl phosphate(3-) + ADP in the intracellular. ATP:N-acetyl-L-glutamate 5-phosphotransferase (EC 2.7.2.8), encoded by argB [NCgl1342] or MetaCyc_GJDM_1381_MONOMER. KEGG R02649.

Genes: CGL_RS00470, CGL_RS00475, ureC, MetaCyc_GJDM_92_MONOMER, MetaCyc_GJDM_93_MONOMER, MetaCyc_GJDM_94_MONOMER, MetaCyc_GJDM_95_MONOMER, MetaCyc_GJDM_96_MONOMER, MetaCyc_GJDM_97_MONOMER, MetaCyc_GJDM_98_MONOMER, CGL_RS06995, MetaCyc_GJDM_1385_MONOMER, argH, MetaCyc_GJDM_1386_MONOMER, gdhA, gltB, CGL_RS00965, MetaCyc_GJDM_190_MONOMER, MetaCyc_GJDM_191_MONOMER, MetaCyc_GJDM_2053_MONOMER, glnA, CGL_RS11045, CGL_RS12315, MetaCyc_GJDM_2187_MONOMER, MetaCyc_GJDM_2202_MONOMER, MetaCyc_GJDM_777_MONOMER, MetaCyc_GJDM_2170_MONOMER, MetaCyc_GJDM_1592_MONOMER, MetaCyc_GJDM_1593_MONOMER, MetaCyc_GJDM_2460_MONOMER, CGL_RS00545, MetaCyc_GJDM_107_MONOMER, CGL_RS13465, MetaCyc_GJDM_1222_MONOMER, MetaCyc_GJDM_2687_MONOMER, argF, MetaCyc_GJDM_1022_MONOMER, MetaCyc_GJDM_1383_MONOMER, argJ, MetaCyc_GJDM_1380_MONOMER, argB, MetaCyc_GJDM_1381_MONOMER, argC, MetaCyc_GJDM_1379_MONOMER, CGL_RS06980, MetaCyc_GJDM_1382_MONOMER, proC, MetaCyc_GJDM_416_MONOMER, CGL_RS00430, MetaCyc_GJDM_84_MONOMER, proB, MetaCyc_GJDM_2333_MONOMER, CGL_RS11670, MetaCyc_GJDM_2331_MONOMER, CGL_RS01175, MetaCyc_GJDM_232_MONOMER, CGL_RS02755, CGL_RS13310, exaC, MetaCyc_GJDM_2777_MONOMER, MetaCyc_GJDM_546_MONOMER, MetaCyc_GJDM_2657_MONOMER, CGL_RS07910, MetaCyc_GJDM_1565_MONOMER, MetaCyc_GJDM_495_MONOMER, MetaCyc_GJDM_992_MONOMER, MetaCyc_GJDM_993_MONOMER, MetaCyc_GJDM_2466_MONOMER, MetaCyc_GJDM_2880_MONOMER